Path2Models BMID000000140565: Cysteine and methionine metabolism
Organism: Yersinia enterocolitica subsp. palearctica serotype O:9 / biotype 3 (strain 105.5R(r))
45 reactions and 33 genes.
The model assigns no subsystems; reactions are grouped by the KEGG pathway of their KEGG reaction, so a group may be only a fragment of its pathway. Arrows are two-way because the pipeline did not curate directions.

1. L-serine hydro-lyase (adding homocysteine; L-cystathionine-forming), EC 4.2.1.22
   H2O + L-cystathionine dizwitterion <-> homocysteine zwitterion + L-serine  (intracellular)
   Genes: YE105_C2644

2. 5-Methyltetrahydrofolate:L-homocysteine S-methyltransferase, EC 2.1.1.13, 2.1.1.14
   L-methionine zwitterion + (6S)-5,6,7,8-tetrahydrofolate <-> homocysteine zwitterion + 5-methyltetrahydrofolate(2-)  (intracellular)
   Genes: YE105_C3593 or YE105_C0249

3. L-cystathionine L-homocysteine-lyase (deaminating; pyruvate-forming), EC 4.4.1.8
   H2O + L-cystathionine dizwitterion <-> homocysteine zwitterion + NH4(+) + pyruvate  (intracellular)
   Genes: YE105_C2198 or YE105_C3346

4. 5-Methyltetrahydropteroyltri-L-glutamate:L-homocysteine S-methyltransferase, EC 2.1.1.14
   homocysteine zwitterion + 5-methyltetrahydropteroyltri-L-glutamate(4-) <-> tetrahydropteroyltri-L-glutamate(4-) + L-methionine zwitterion  (intracellular)
   Genes: YE105_C0249 or YE105_C3593

5. R07396, EC 2.6.1.2, 2.6.1.42, 2.6.1.5, 2.6.1.57, 2.6.1.6, 2.6.1.73
   4-methylthio-2-oxobutanoate + L-glutamate <-> 2-oxoglutarate + L-methionine zwitterion  (intracellular)
   Genes: YE105_C3564

6. L-cysteate:2-oxoglutarate aminotransferase, EC 2.6.1.1
   2-oxoglutarate + L-cysteate(1-) <-> 3-sulfonatopyruvate(2-) + L-glutamate  (intracellular)
   Genes: YE105_C2564

7. 3-sulfino-L-alanine:2-oxoglutarate aminotransferase, EC 2.6.1.-, 2.6.1.1
   2-oxoglutarate + 3-sulfino-L-alanine <-> 3-sulfinyl-pyruvate + L-glutamate  (intracellular)
   Genes: YE105_C2564

8. L-Cysteine:2-oxoglutarate aminotransferase, EC 2.6.1.1, 2.6.1.3
   2-oxoglutarate + L-cysteine zwitterion <-> 3-mercaptopyruvate + L-glutamate  (intracellular)
   Genes: YE105_C2564

9. 3-Mercaptopyruvate:cyanide sulfurtransferase, EC 2.8.1.2
   pyruvate + trioxidosulfanidosulfate(1-) <-> 3-mercaptopyruvate + HSO(3)(-)  (intracellular)
   Genes: YE105_C1410

10. L-cysteine:2-oxoglutarate aminotransferase, EC 2.6.1.1
   2-oxoglutarate + L-cysteine zwitterion <-> 3-mercaptopyruvate + glutamate(1-)  (intracellular)
   Genes: YE105_C2564

11. O-acetyl-L-homoserine acetate-lyase (L-homocysteine forming), EC 2.5.1.49
   H(+) + thioredoxin + trioxidosulfanidosulfate(1-) + O-acetyl-L-homoserine zwitterion <-> homocysteine zwitterion + thioredoxin disulfide + acetate + HSO(3)(-)  (intracellular)
   Genes: YE105_C0113 or YE105_C2432

12. O3-acetyl-L-serine:hydrogen-sulfide 2-amino-2-carboxyethyltransferase, EC 2.5.1.47, 2.5.1.49, 2.5.1.65, 4.2.99.8
   acetate + L-cysteine zwitterion <-> O-acetyl-L-serine zwitterion + hydrogen sulfide  (intracellular)
   Genes: YE105_C1137 or YE105_C2902 or YE105_C2910

13. acetyl-CoA:L-serine O-acetyltransferase, EC 2.3.1.30
   CoA + O-acetyl-L-serine zwitterion <-> acetyl-CoA(4-) + L-serine  (intracellular)
   Genes: YE105_C0083

14. L-Serine hydro-lyase, EC 4.3.1.17
   2-aminoacrylic acid + H2O <-> L-serine  (intracellular)
   Genes: YE105_C2390 or YE105_C2642

15. O3-Acetyl-L-serine acetate-lyase (adding hydrogen sulfide), EC 2.5.1.47, 2.5.1.48
   H(+) + S-sulfo-L-cysteine + acetate <-> trioxidosulfanidosulfate(1-) + O-acetyl-L-serine zwitterion  (intracellular)
   Genes: YE105_C2910

16. O4-succinyl-L-homoserine:hydrogen sulfide S-(3-amino-3-carboxypropyl)transferase, EC 2.5.1.-, 2.5.1.48, 4.2.99.9
   O-succinyl-L-homoserinate(1-) + hydrogen sulfide <-> homocysteine zwitterion + succinate(2-)  (intracellular)
   Genes: YE105_C0113

17. S-(5-deoxy-D-ribos-5-yl)-L-homocysteine homocysteine-lyase [(4S)-4,5-dihydroxypentan-2,3-dione-forming], EC 4.4.1.21
   homocysteine zwitterion + (S)-4,5-dihydroxypentane-2,3-dione <-> S-(5-deoxy-D-ribos-5-yl)-L-homocysteine zwitterion  (intracellular)
   Genes: YE105_C0675

18. S-Adenosyl-L-homocysteine homocysteinylribohydrolase, EC 3.2.2.9
   adenine + S-(5-deoxy-D-ribos-5-yl)-L-homocysteine zwitterion <-> S-adenosyl-L-homocysteine + H2O  (intracellular)
   Genes: YE105_C0854

19. S-Adenosyl-L-methionine:DNA (cytosine-5-)-methyltransferase, EC 2.1.1.37
   H(+) + a DNA 5-methylcytosine + S-adenosyl-L-homocysteine <-> DNA-Cytosines + S-adenosyl-L-methionine  (intracellular)
   Genes: YE105_C3099

20. S-adenosyl-L-methionine carboxy-lyase [(5-deoxy-5-adenosyl)(3-aminopropyl)methylsulfonium-forming], EC 4.1.1.50
   H(+) + S-adenosyl-L-methionine <-> CO(2) + S-adenosylmethioninaminium  (intracellular)
   Genes: YE105_C0824

21. S-adenosylmethioninamine:putrescine 3-aminopropyltransferase, EC 2.5.1.16
   H(+) + spermidine(3+) + 5'-S-methyl-5'-thioadenosine <-> putrescine + S-adenosylmethioninaminium  (intracellular)
   Genes: YE105_C0825

22. S-adenosylmethioninamine:spermidine 3-aminopropyltransferase, EC 2.5.1.16, 2.5.1.22
   H(+) + 5'-S-methyl-5'-thioadenosine + spermine(4+) <-> spermidine(3+) + S-adenosylmethioninaminium  (intracellular)
   Genes: YE105_C0825

23. ATP:L-methionine S-adenosyltransferase, EC 2.5.1.6
   H2O + ATP + L-methionine zwitterion <-> diphosphate(3-) + S-adenosyl-L-methionine + phosphate  (intracellular)
   Genes: YE105_C3178

24. S-Adenosyl-L-methionine:L-homocysteine S-methyltransferase, EC 2.1.1.-, 2.1.1.10
   H(+) + S-adenosyl-L-homocysteine + L-methionine zwitterion <-> homocysteine zwitterion + S-adenosyl-L-methionine  (intracellular)
   Genes: YE105_C0249 or YE105_C3593

25. O-acetyl-L-homoserine:hydrogen sulfide S-(3-amino-3-carboxypropyl)transferase, EC 2.5.1.49, 4.2.99.10, 4.2.99.8
   O-acetyl-L-homoserine zwitterion + hydrogen sulfide <-> homocysteine zwitterion + acetate  (intracellular)
   Genes: YE105_C2432 or YE105_C0113

26. O-Acetyl-L-homoserine succinate-lyase (adding cysteine), EC 2.5.1.48, 2.5.1.49, 4.2.99.9
   H(+) + acetate + L-cystathionine dizwitterion <-> L-cysteine zwitterion + O-acetyl-L-homoserine zwitterion  (intracellular)
   Genes: YE105_C0113

27. L-Cysteine hydrogen-sulfide-lyase (deaminating; pyruvate-forming), EC 4.1.99.1, 4.4.1.1, 4.4.1.8
   H2O + L-cysteine zwitterion <-> H(+) + NH4(+) + pyruvate + hydrogen sulfide  (intracellular)
   Genes: YE105_C2198 or YE105_C3346

28. D-cysteine sulfide-lyase (deaminating; pyruvate-forming), EC 4.4.1.15
   H2O + D-cysteine zwitterion <-> H(+) + NH4(+) + pyruvate + hydrogen sulfide  (intracellular)
   Genes: YE105_C1738

29. L-Cystine L-Cysteine-lyase (deaminating), EC 4.4.1.1, 4.4.1.8
   H2O + L-cystine zwitterion <-> NH4(+) + pyruvate + 3-disulfanyl-L-alanine zwitterion  (intracellular)
   Genes: YE105_C2198 or YE105_C3346

30. O-Succinyl-L-homoserine succinate-lyase (deaminating; 2-oxobutanoate-forming), EC 2.5.1.48, 4.2.99.9
   H(+) + H2O + O-succinyl-L-homoserinate(1-) <-> 2 H(+) + NH4(+) + 2-oxobutanoate + succinate(2-)  (intracellular)
   Genes: YE105_C0113

31. L-Methionine:oxygen oxidoreductase (deaminating), EC 1.4.3.2
   H2O + dioxygen + L-methionine zwitterion <-> NH4(+) + hydrogen peroxide + 4-methylthio-2-oxobutanoate  (intracellular)
   Genes: YE105_C3564

32. 1,2-dihydroxy-5-(methylthio)pent-1-en-3-one:oxygen oxidoreductase (formate-forming), EC 1.13.11.54
   H(+) + 4-methylthio-2-oxobutanoate + formate <-> dioxygen + 1,2-dihydroxy-3-keto-5-methylthiopentene  (intracellular)
   Genes: YE105_C1032

33. 1,2-dihydroxy-5-(methylthio)pent-1-en-3-one:oxygen oxidoreductase (formate- and CO-forming), EC 1.13.11.53
   H(+) + dioxygen + 1,2-dihydroxy-3-keto-5-methylthiopentene <-> H(+) + 3-(methylthio)propionate + carbon monoxide(1+) + formate  (intracellular)
   Genes: YE105_C1032

34. 2-hydroxy-5-(methylthio)-3-oxopent-1-enyl phosphate phosphohydrolase, EC 3.1.3.77, 3.1.3.87
   H2O + 5-(methylsulfanyl)-2,3-dioxopentyl phosphate(2-) <-> H(+) + 1,2-dihydroxy-3-keto-5-methylthiopentene + phosphate  (intracellular)
   Genes: YE105_C1031

35. O-Succinyl-L-homoserine succinate-lyase (adding cysteine), EC 2.5.1.48, 4.2.99.9
   H(+) + succinate(2-) + L-cystathionine dizwitterion <-> L-cysteine zwitterion + O-succinyl-L-homoserinate(1-)  (intracellular)
   Genes: YE105_C0113

36. Succinyl-CoA:L-homoserine O-succinyltransferase, EC 2.3.1.46
   CoA + O-succinyl-L-homoserinate(1-) <-> L-homoserine zwitterion + succinyl-CoA(5-)  (intracellular)
   Genes: YE105_C3598

37. L-Homoserine:NAD+ oxidoreductase, EC 1.1.1.3
   H(+) + NADH(2-) + L-aspartate 4-semialdehyde <-> L-homoserine zwitterion + NAD(+)  (intracellular)
   Genes: YE105_C0114 or YE105_C0607

38. L-homoserine:NADP+ oxidoreductase, EC 1.1.1.3
   H(+) + L-aspartate 4-semialdehyde + NADPH <-> L-homoserine zwitterion + NADP(+)  (intracellular)
   Genes: YE105_C0114 or YE105_C0607

39. L-Aspartate-4-semialdehyde:NADP+ oxidoreductase (phosphorylating), EC 1.2.1.11
   H(+) + 4-phosphonato-L-aspartic acid(2-) + NADPH <-> L-aspartate 4-semialdehyde + NADP(+) + phosphate  (intracellular)
   Genes: YE105_C3737

40. Trimethylaminoacetate:L-homosysteine S-methyltransferase, EC 2.1.1.5
   homocysteine zwitterion + betaine <-> N,N-dimethylglycine zwitterion + L-methionine zwitterion  (intracellular)
   Genes: YE105_C0249 or YE105_C3593

41. ATP:L-aspartate 4-phosphotransferase, EC 2.7.2.4
   ATP + L-aspartate(1-) <-> 4-phosphonato-L-aspartic acid(2-) + ADP  (intracellular)
   Genes: YE105_C0114 or YE105_C0607 or YE105_C3589

42. S-methyl-5-thio-D-ribulose-1-phosphate hydro-lyase, EC 4.2.1.109
   H2O + 5-(methylsulfanyl)-2,3-dioxopentyl phosphate(2-) <-> S-methyl-5-thio-D-ribulose 1-phosphate(2-)  (intracellular)
   Genes: YE105_C1030

43. 5-Methylthio-5-deoxy-D-ribose-1-phosphate ketol-isomerase, EC 5.3.1.23
   S-methyl-5-thio-alpha-D-ribose 1-phosphate(2-) <-> S-methyl-5-thio-D-ribulose 1-phosphate(2-)  (intracellular)
   Genes: YE105_C1033

44. ATP:S5-methyl-5-thio-D-ribose 1-phosphotransferase, EC 2.7.1.100
   H(+) + S-methyl-5-thio-alpha-D-ribose 1-phosphate(2-) + ADP <-> ATP + 5-S-methyl-5-thio-alpha-D-ribofuranose  (intracellular)
   Genes: YE105_C1034

45. Methylthioadenosine methylthioribohydrolase, EC 3.2.2.16, 3.2.2.9
   adenine + 5-S-methyl-5-thio-alpha-D-ribofuranose <-> 5'-S-methyl-5'-thioadenosine + H2O  (intracellular)
   Genes: YE105_C0854